One subsystem of Enterobacter-Hormaechei (paromita98/RECONSTRUCTION-OF-GENOME-SCALE-METABOLIC-MODEL), a genome-scale metabolic model of Enterobacter hormaechei: 10 reactions and 5 genes.

1. alpha-D-Glucose 1-phosphate 1,6-phosphomutase, EC 5.4.2.2, 2.7.5.1
   Glucose-1-phosphate ⇌ D-glucose-6-phosphate  (cytosol)
   Genes: NZ_CP035385_1_3083795_3082434 or NZ_CP035385_1_3094899_3093532
   KEGG R08639; MetaNetX MNXR102548

2. D-Ribose 1,5-phosphomutase, EC 5.4.2.7, 2.7.5.6
   Ribose 1-phosphate ⇌ ribose-5-phosphate  (cytosol)
   Genes: NZ_CP035385_1_3083795_3082434 or NZ_CP035385_1_3094899_3093532 or NZ_CP035385_1_621219_622439
   MetaNetX MNXR106810

3. dTTP:alpha-D-glucose-1-phosphate thymidylyltransferase, EC 2.7.7.24
   Glucose-1-phosphate + TTP ⇌ PPi + dTDPglucose  (cytosol)
   Genes: NZ_CP035385_1_3069983_3069126
   KEGG R02328; MetaNetX MNXR99846

4. dTDPglucose 4,6-hydro-lyase, EC 4.2.1.46
   dTDPglucose → H2O + dTDP-4-oxo-6-deoxy-D-glucose  (cytosol)
   Genes: NZ_CP035385_1_3071063_3070005
   KEGG R06513; MetaNetX MNXR104761

5. dTDP-4-dehydro-6-deoxy-D-glucose 3,5-epimerase, EC 5.1.3.13
   dTDP-4-oxo-6-deoxy-D-glucose ⇌ dTDP-4-oxo-L-rhamnose  (cytosol)
   KEGG R06514; MetaNetX MNXR104759

6. dTDP-6-deoxy-L-mannose:NADP+ 4-oxidoreductase, EC 1.1.1.133
   NADP + dTDP-rhamnose ⇌ H+ + NADPH + dTDP-4-oxo-L-rhamnose  (cytosol)
   KEGG R02777; MetaNetX MNXR104760

7. alpha-D-Hexose 1-phosphate 1,6-phosphomutase, EC 5.4.2.2, 2.7.5.1
   alpha-D-Hexose 1-phosphate ⇌ alpha-D-Hexose 6-phosphate  (cytosol)
   Genes: NZ_CP035385_1_3083795_3082434 or NZ_CP035385_1_3094899_3093532
   KEGG R03319; MetaNetX MNXR108091

8. dTDP-6-deoxy-L-mannose:NADP+ 4-oxidoreductase, EC 1.1.1.133
   NADP + GDP-L-rhamnose ⇌ H+ + NADPH + GDP-4-oxo-L-rhamnose  (cytosol)

9. alpha-D-glucose 1,6-phosphomutase, EC 5.4.2.2, 2.7.5.1
   Glucose-1-phosphate ⇌ beta-D-Glucose 6-phosphate  (cytosol)
   Genes: NZ_CP035385_1_3083795_3082434 or NZ_CP035385_1_3094899_3093532

10. D-Ribose 1,5-phosphomutase, EC 5.4.2.7, 2.7.5.6
   Ribose 1-phosphate ⇌ alpha-D-Ribose 5-phosphate  (cytosol)
   Genes: NZ_CP035385_1_3083795_3082434 or NZ_CP035385_1_3094899_3093532 or NZ_CP035385_1_621219_622439

Subsystem: dTDP-L-rhamnose biosynthesis